Pathway: alpha-Linolenic acid metabolism - Burkholderiales bacterium GJ-E10
KEGG pathway bbag00592
Organism: Burkholderiales bacterium GJ-E10 (Prokaryotes > Bacteria > Betaproteobacteria > unclassified Burkholderiales)
The steps and any description are KEGG's general ones. This genome's genes are matched to them by orthology.
Only part of this genome's gene assignments is listed here.
Class: Metabolism > Lipid metabolism

[Reactions]
- 3-Oxo-OPC8-CoA => OPC6-CoA. OPC6-CoA + Acetyl-CoA <=> CoA + 3-Oxo-OPC8-CoA (R07891, EC 2.3.1.16). Catalysed by acetyl-CoA acyltransferase: E1O_26210.
- 3-Oxo-OPC6-CoA => OPC4-CoA. OPC4-CoA + Acetyl-CoA <=> CoA + 3-Oxo-OPC6-CoA (R07895, EC 2.3.1.16). Catalysed by acetyl-CoA acyltransferase: E1O_26210.
- 3-Oxo-OPC4-CoA => (+)-7-Isojasmonic acid CoA. (+)-7-Isojasmonic acid CoA + Acetyl-CoA <=> CoA + 3-Oxo-OPC4-CoA (R07899, EC 2.3.1.16). Catalysed by acetyl-CoA acyltransferase: E1O_26210.
